Path2Models BMID000000141133: Caprolactam degradation
Organism: Nitrosococcus halophilus (strain Nc4)
2 reactions and 4 genes.
The model assigns no subsystems; reactions are grouped by the KEGG pathway of their KEGG reaction, so a group may be only a fragment of its pathway. Arrows are two-way because the pipeline did not curate directions.

1. (S)-3-hydroxyacyl-CoA:NAD+ oxidoreductase (MNXR60328_i), EC 1.1.1.157, 1.1.1.35
   H(+) + NADH(2-) + 3-oxoadipyl-CoA(5-) <=> 3-hydroxyadipyl-CoA + NAD(+)  (intracellular)
   Genes: Nhal_2077 or Nhal_2479 or MetaCyc_GHH2_2106_MONOMER or MetaCyc_GHH2_2515_MONOMER
   KEGG R06941

2. (3S)-3-hydroxyacyl-CoA hydro-lyase (MNXR60329_i), EC 4.2.1.17
   H2O + 2,3-didehydroadipoyl-CoA <=> 3-hydroxyadipyl-CoA  (intracellular)
   Genes: Nhal_2077 or Nhal_2479
   KEGG R06942